One subsystem of Reduced_model_CF_ZeLa_P2_Bio147 (LewisLabUCSD/iCHO3K), a genome-scale metabolic model of an organism or community that the file does not name: 873 reactions and 200 genes (part 4 of 6).

441. Amino Acid-Polyamine-Organocation (APC) TCDB:2.A.3.8.1
   l-isoleucine [cytosol] + l-proline [extracellular space] ⇌ l-proline [cytosol] + l-isoleucine [extracellular space]
   Genes: Slc7a5 and Slc3a2

442. Amino Acid-Polyamine-Organocation (APC) TCDB:2.A.3.8.1
   l-isoleucine [cytosol] + l-valine [extracellular space] ⇌ l-valine [cytosol] + l-isoleucine [extracellular space]
   Genes: Slc7a5 and Slc3a2

443. Amino Acid-Polyamine-Organocation (APC) TCDB:2.A.3.8.1
   l-isoleucine [cytosol] + l-threonine [extracellular space] ⇌ l-threonine [cytosol] + l-isoleucine [extracellular space]
   Genes: Slc7a5 and Slc3a2

444. Amino Acid-Polyamine-Organocation (APC) TCDB:2.A.3.8.1
   l-isoleucine [cytosol] + l-homoserine [extracellular space] ⇌ l-homoserine [cytosol] + l-isoleucine [extracellular space]
   Genes: Slc7a5 and Slc3a2

445. Amino Acid-Polyamine-Organocation (APC) TCDB:2.A.3.8.1
   l-homoserine [cytosol] + l-serine [extracellular space] ⇌ l-serine [cytosol] + l-homoserine [extracellular space]
   Genes: Slc7a5

446. Amino Acid-Polyamine-Organocation (APC) TCDB:2.A.3.8.1
   l-homoserine [cytosol] + l-methionine [extracellular space] ⇌ l-methionine [cytosol] + l-homoserine [extracellular space]
   Genes: Slc7a5

447. Amino Acid-Polyamine-Organocation (APC) TCDB:2.A.3.8.1
   l-homoserine [cytosol] + l-tryptophan [extracellular space] ⇌ l-tryptophan [cytosol] + l-homoserine [extracellular space]
   Genes: Slc7a5

448. Amino Acid-Polyamine-Organocation (APC) TCDB:2.A.3.8.1
   l-homoserine [cytosol] + l-phenylalanine [extracellular space] ⇌ l-phenylalanine [cytosol] + l-homoserine [extracellular space]
   Genes: Slc7a5

449. Amino Acid-Polyamine-Organocation (APC) TCDB:2.A.3.8.1
   l-homoserine [cytosol] + l-tyrosine [extracellular space] ⇌ l-tyrosine [cytosol] + l-homoserine [extracellular space]
   Genes: Slc7a5

450. Amino Acid-Polyamine-Organocation (APC) TCDB:2.A.3.8.1
   l-homoserine [cytosol] + l-leucine [extracellular space] ⇌ l-leucine [cytosol] + l-homoserine [extracellular space]
   Genes: Slc7a5 and Slc3a2

451. Amino Acid-Polyamine-Organocation (APC) TCDB:2.A.3.8.1
   l-homoserine [cytosol] + l-proline [extracellular space] ⇌ l-proline [cytosol] + l-homoserine [extracellular space]
   Genes: Slc7a5 and Slc3a2

452. Amino Acid-Polyamine-Organocation (APC) TCDB:2.A.3.8.1
   l-homoserine [cytosol] + l-valine [extracellular space] ⇌ l-valine [cytosol] + l-homoserine [extracellular space]
   Genes: Slc7a5 and Slc3a2

453. Amino Acid-Polyamine-Organocation (APC) TCDB:2.A.3.8.1
   l-homoserine [cytosol] + l-threonine [extracellular space] ⇌ l-threonine [cytosol] + l-homoserine [extracellular space]
   Genes: Slc7a5 and Slc3a2

454. Y+LAT2 Utilized transport
   l-serine [cytosol] + sodium [extracellular space] + l-homoserine [extracellular space] → l-homoserine [cytosol] + sodium [cytosol] + l-serine [extracellular space]
   Genes: Slc7a6 and Slc3a2

455. Y+LAT2 Utilized transport
   l-homoserine [cytosol] + sodium [extracellular space] + l-serine [extracellular space] → l-serine [cytosol] + sodium [cytosol] + l-homoserine [extracellular space]
   Genes: Slc7a6 and Slc3a2

456. Y+LAT2 Utilized transport
   l-methionine [cytosol] + sodium [extracellular space] + l-homoserine [extracellular space] → l-homoserine [cytosol] + sodium [cytosol] + l-methionine [extracellular space]
   Genes: Slc7a6 and Slc3a2

457. Y+LAT2 Utilized transport
   l-homoserine [cytosol] + sodium [extracellular space] + l-methionine [extracellular space] → l-methionine [cytosol] + sodium [cytosol] + l-homoserine [extracellular space]
   Genes: Slc7a6 and Slc3a2

458. Y+LAT2 Utilized transport
   l-tryptophan [cytosol] + sodium [extracellular space] + l-homoserine [extracellular space] → l-homoserine [cytosol] + sodium [cytosol] + l-tryptophan [extracellular space]
   Genes: Slc7a6 and Slc3a2

459. Y+LAT2 Utilized transport
   l-homoserine [cytosol] + sodium [extracellular space] + l-tryptophan [extracellular space] → l-tryptophan [cytosol] + sodium [cytosol] + l-homoserine [extracellular space]
   Genes: Slc7a6 and Slc3a2

460. Y+LAT2 Utilized transport
   l-phenylalanine [cytosol] + sodium [extracellular space] + l-homoserine [extracellular space] → l-homoserine [cytosol] + sodium [cytosol] + l-phenylalanine [extracellular space]
   Genes: Slc7a6 and Slc3a2

461. Y+LAT2 Utilized transport
   l-homoserine [cytosol] + sodium [extracellular space] + l-phenylalanine [extracellular space] → l-phenylalanine [cytosol] + sodium [cytosol] + l-homoserine [extracellular space]
   Genes: Slc7a6 and Slc3a2

462. Y+LAT2 Utilized transport
   l-tyrosine [cytosol] + sodium [extracellular space] + l-homoserine [extracellular space] → l-homoserine [cytosol] + sodium [cytosol] + l-tyrosine [extracellular space]
   Genes: Slc7a6 and Slc3a2

463. Y+LAT2 Utilized transport
   l-homoserine [cytosol] + sodium [extracellular space] + l-tyrosine [extracellular space] → l-tyrosine [cytosol] + sodium [cytosol] + l-homoserine [extracellular space]
   Genes: Slc7a6 and Slc3a2

464. Y+LAT2 Utilized transport
   l-leucine [cytosol] + sodium [extracellular space] + l-homoserine [extracellular space] → l-homoserine [cytosol] + l-leucine [extracellular space] + sodium [cytosol]
   Genes: Slc7a6 and Slc3a2

465. Y+LAT2 Utilized transport
   l-homoserine [cytosol] + l-leucine [extracellular space] + sodium [extracellular space] → l-leucine [cytosol] + sodium [cytosol] + l-homoserine [extracellular space]
   Genes: Slc7a6 and Slc3a2

466. Y+LAT2 Utilized transport
   l-proline [cytosol] + sodium [extracellular space] + l-homoserine [extracellular space] → l-homoserine [cytosol] + sodium [cytosol] + l-proline [extracellular space]
   Genes: Slc7a6 and Slc3a2

467. Y+LAT2 Utilized transport
   l-homoserine [cytosol] + sodium [extracellular space] + l-proline [extracellular space] → l-proline [cytosol] + sodium [cytosol] + l-homoserine [extracellular space]
   Genes: Slc7a6 and Slc3a2

468. Y+LAT2 Utilized transport
   l-valine [cytosol] + sodium [extracellular space] + l-homoserine [extracellular space] → l-homoserine [cytosol] + sodium [cytosol] + l-valine [extracellular space]
   Genes: Slc7a6 and Slc3a2

469. Y+LAT2 Utilized transport
   l-homoserine [cytosol] + sodium [extracellular space] + l-valine [extracellular space] → l-valine [cytosol] + sodium [cytosol] + l-homoserine [extracellular space]
   Genes: Slc7a6 and Slc3a2

470. Y+LAT2 Utilized transport
   l-threonine [cytosol] + sodium [extracellular space] + l-homoserine [extracellular space] → l-homoserine [cytosol] + sodium [cytosol] + l-threonine [extracellular space]
   Genes: Slc7a6 and Slc3a2

471. Y+LAT2 Utilized transport
   l-homoserine [cytosol] + sodium [extracellular space] + l-threonine [extracellular space] → l-threonine [cytosol] + sodium [cytosol] + l-homoserine [extracellular space]
   Genes: Slc7a6 and Slc3a2

472. Y+LAT2 Utilized transport
   l-isoleucine [cytosol] + sodium [extracellular space] + l-homoserine [extracellular space] → l-homoserine [cytosol] + sodium [cytosol] + l-isoleucine [extracellular space]
   Genes: Slc7a6 and Slc3a2

473. Y+LAT2 Utilized transport
   l-homoserine [cytosol] + sodium [extracellular space] + l-isoleucine [extracellular space] → l-isoleucine [cytosol] + sodium [cytosol] + l-homoserine [extracellular space]
   Genes: Slc7a6 and Slc3a2

474. Y+LAT2 Utilized transport
   l-lysinium(1+) [cytosol] + sodium [extracellular space] + l-homoserine [extracellular space] → l-homoserine [cytosol] + sodium [cytosol] + l-lysinium(1+) [extracellular space]
   Genes: Slc7a6 and Slc3a2

475. Amino Acid-Polyamine-Organocation (APC) TCDB:2.A.3.8.15
   l-homoserine [cytosol] + l-lysinium(1+) [extracellular space] → l-lysinium(1+) [cytosol] + l-homoserine [extracellular space]
   Genes: (Slc7a6 or Slc7a9) and Slc3a2

476. Y+LAT2 Utilized transport
   ornithine [cytosol] + sodium [extracellular space] + l-homoserine [extracellular space] → ornithine [extracellular space] + l-homoserine [cytosol] + sodium [cytosol]
   Genes: Slc7a6 and Slc3a2

477. Amino Acid-Polyamine-Organocation (APC) TCDB:2.A.3.8.15
   l-homoserine [cytosol] + l-argininium(1+) [extracellular space] → l-argininium(1+) [cytosol] + l-homoserine [extracellular space]
   Genes: (Slc7a6 or Slc7a9) and Slc3a2

478. Y+LAT2 Utilized transport
   l-histidine [cytosol] + sodium [extracellular space] + l-homoserine [extracellular space] → l-homoserine [cytosol] + sodium [cytosol] + l-histidine [extracellular space]
   Genes: Slc7a6 and Slc3a2

479. Amino Acid-Polyamine-Organocation (APC) TCDB:2.A.3.8.15
   l-methionine [cytosol] + l-histidine [extracellular space] → l-histidine [cytosol] + l-methionine [extracellular space]
   Genes: (Slc7a6 or Slc7a9) and Slc3a2

480. Y+LAT2 Utilized transport
   l-histidine [cytosol] + sodium [extracellular space] + l-alanine [extracellular space] → l-alanine [cytosol] + sodium [cytosol] + l-histidine [extracellular space]
   Genes: Slc7a6 and Slc3a2

481. Amino Acid-Polyamine-Organocation (APC) TCDB:2.A.3.8.15
   l-tryptophan [cytosol] + l-histidine [extracellular space] → l-histidine [cytosol] + l-tryptophan [extracellular space]
   Genes: (Slc7a6 or Slc7a9) and Slc3a2

482. Y+LAT2 Utilized transport
   l-histidine [cytosol] + sodium [extracellular space] + l-serine [extracellular space] → l-serine [cytosol] + sodium [cytosol] + l-histidine [extracellular space]
   Genes: Slc7a6 and Slc3a2

483. Amino Acid-Polyamine-Organocation (APC) TCDB:2.A.3.8.15
   l-tyrosine [cytosol] + l-histidine [extracellular space] → l-histidine [cytosol] + l-tyrosine [extracellular space]
   Genes: (Slc7a6 or Slc7a9) and Slc3a2

484. Y+LAT2 Utilized transport
   l-histidine [cytosol] + sodium [extracellular space] + l-methionine [extracellular space] → l-methionine [cytosol] + sodium [cytosol] + l-histidine [extracellular space]
   Genes: Slc7a6 and Slc3a2

485. Amino Acid-Polyamine-Organocation (APC) TCDB:2.A.3.8.15
   l-leucine [cytosol] + l-histidine [extracellular space] → l-histidine [cytosol] + l-leucine [extracellular space]
   Genes: (Slc7a6 or Slc7a9) and Slc3a2

486. Y+LAT2 Utilized transport
   l-histidine [cytosol] + sodium [extracellular space] + l-tryptophan [extracellular space] → l-tryptophan [cytosol] + sodium [cytosol] + l-histidine [extracellular space]
   Genes: Slc7a6 and Slc3a2

487. Amino Acid-Polyamine-Organocation (APC) TCDB:2.A.3.8.15
   l-proline [cytosol] + l-histidine [extracellular space] → l-histidine [cytosol] + l-proline [extracellular space]
   Genes: (Slc7a6 or Slc7a9) and Slc3a2

488. Y+LAT2 Utilized transport
   l-histidine [cytosol] + sodium [extracellular space] + l-phenylalanine [extracellular space] → l-phenylalanine [cytosol] + sodium [cytosol] + l-histidine [extracellular space]
   Genes: Slc7a6 and Slc3a2

489. Amino Acid-Polyamine-Organocation (APC) TCDB:2.A.3.8.15
   l-valine [cytosol] + l-histidine [extracellular space] → l-histidine [cytosol] + l-valine [extracellular space]
   Genes: (Slc7a6 or Slc7a9) and Slc3a2

490. Y+LAT2 Utilized transport
   l-histidine [cytosol] + sodium [extracellular space] + l-tyrosine [extracellular space] → l-tyrosine [cytosol] + sodium [cytosol] + l-histidine [extracellular space]
   Genes: Slc7a6 and Slc3a2

491. Amino Acid-Polyamine-Organocation (APC) TCDB:2.A.3.8.15
   l-threonine [cytosol] + l-histidine [extracellular space] → l-histidine [cytosol] + l-threonine [extracellular space]
   Genes: (Slc7a6 or Slc7a9) and Slc3a2

492. Y+LAT2 Utilized transport
   l-histidine [cytosol] + l-leucine [extracellular space] + sodium [extracellular space] → l-leucine [cytosol] + sodium [cytosol] + l-histidine [extracellular space]
   Genes: Slc7a6 and Slc3a2

493. Amino Acid-Polyamine-Organocation (APC) TCDB:2.A.3.8.15
   l-homoserine [cytosol] + l-histidine [extracellular space] → l-histidine [cytosol] + l-homoserine [extracellular space]
   Genes: (Slc7a6 or Slc7a9) and Slc3a2

494. Y+LAT2 Utilized transport
   l-histidine [cytosol] + sodium [extracellular space] + l-proline [extracellular space] → l-proline [cytosol] + sodium [cytosol] + l-histidine [extracellular space]
   Genes: Slc7a6 and Slc3a2

495. Amino Acid-Polyamine-Organocation (APC) TCDB:2.A.3.8.15
   l-isoleucine [cytosol] + l-histidine [extracellular space] → l-histidine [cytosol] + l-isoleucine [extracellular space]
   Genes: (Slc7a6 or Slc7a9) and Slc3a2

496. Y+LAT2 Utilized transport
   l-histidine [cytosol] + sodium [extracellular space] + l-valine [extracellular space] → l-valine [cytosol] + sodium [cytosol] + l-histidine [extracellular space]
   Genes: Slc7a6 and Slc3a2

497. transport of L-Valine by LAT1 in association with 4F2hc, across the apical surface of the memebranes and Amino Acid-Polyamine-Organocation (APC) TCDB:2.A.3.8.1
   l-leucine [cytosol] + l-valine [extracellular space] ⇌ l-valine [cytosol] + l-leucine [extracellular space]
   Genes: Slc7a5 and Slc3a2

498. L-leucine transport in via sodium symport
   l-leucine [extracellular space] + sodium [extracellular space] → l-leucine [cytosol] + sodium [cytosol]
   Genes: Slc38a2

499. L-leucine transport in via sodium symport - reversible
   l-leucine [extracellular space] + sodium [extracellular space] ⇌ l-leucine [cytosol] + sodium [cytosol]
   Genes: Slc6a15 or Slc6a17 or (Slc6a19 and Cltrn) or (Slc6a19 and Ace2)

500. Amino Acid-Polyamine-Organocation (APC) TCDB:2.A.3.8.1
   l-leucine [cytosol] + l-serine [extracellular space] ⇌ l-serine [cytosol] + l-leucine [extracellular space]
   Genes: Slc7a5

501. Amino Acid-Polyamine-Organocation (APC) TCDB:2.A.3.8.1
   l-leucine [cytosol] + l-tryptophan [extracellular space] ⇌ l-tryptophan [cytosol] + l-leucine [extracellular space]
   Genes: Slc7a5

502. Amino Acid-Polyamine-Organocation (APC) TCDB:2.A.3.8.1
   l-leucine [cytosol] + l-tyrosine [extracellular space] ⇌ l-tyrosine [cytosol] + l-leucine [extracellular space]
   Genes: Slc7a5

503. Amino Acid-Polyamine-Organocation (APC) TCDB:2.A.3.8.1
   l-proline [cytosol] + l-leucine [extracellular space] ⇌ l-leucine [cytosol] + l-proline [extracellular space]
   Genes: Slc7a5 and Slc3a2

504. Amino Acid-Polyamine-Organocation (APC) TCDB:2.A.3.8.1
   l-threonine [cytosol] + l-leucine [extracellular space] ⇌ l-leucine [cytosol] + l-threonine [extracellular space]
   Genes: Slc7a5 and Slc3a2

505. Y+LAT2 Utilized transport
   l-leucine [cytosol] + sodium [extracellular space] + l-serine [extracellular space] → l-serine [cytosol] + l-leucine [extracellular space] + sodium [cytosol]
   Genes: Slc7a6 and Slc3a2

506. Y+LAT2 Utilized transport
   l-serine [cytosol] + l-leucine [extracellular space] + sodium [extracellular space] → l-leucine [cytosol] + sodium [cytosol] + l-serine [extracellular space]
   Genes: Slc7a6 and Slc3a2

507. Y+LAT2 Utilized transport
   l-leucine [cytosol] + sodium [extracellular space] + l-methionine [extracellular space] → l-methionine [cytosol] + l-leucine [extracellular space] + sodium [cytosol]
   Genes: Slc7a6 and Slc3a2

508. Y+LAT2 Utilized transport
   l-methionine [cytosol] + l-leucine [extracellular space] + sodium [extracellular space] → l-leucine [cytosol] + sodium [cytosol] + l-methionine [extracellular space]
   Genes: Slc7a6 and Slc3a2

509. Y+LAT2 Utilized transport
   l-leucine [cytosol] + sodium [extracellular space] + l-tryptophan [extracellular space] → l-tryptophan [cytosol] + l-leucine [extracellular space] + sodium [cytosol]
   Genes: Slc7a6 and Slc3a2

510. Y+LAT2 Utilized transport
   l-tryptophan [cytosol] + l-leucine [extracellular space] + sodium [extracellular space] → l-leucine [cytosol] + sodium [cytosol] + l-tryptophan [extracellular space]
   Genes: Slc7a6 and Slc3a2

511. Y+LAT2 Utilized transport
   l-leucine [cytosol] + sodium [extracellular space] + l-phenylalanine [extracellular space] → l-phenylalanine [cytosol] + l-leucine [extracellular space] + sodium [cytosol]
   Genes: Slc7a6 and Slc3a2

512. Y+LAT2 Utilized transport
   l-phenylalanine [cytosol] + l-leucine [extracellular space] + sodium [extracellular space] → l-leucine [cytosol] + sodium [cytosol] + l-phenylalanine [extracellular space]
   Genes: Slc7a6 and Slc3a2

513. Y+LAT2 Utilized transport
   l-leucine [cytosol] + sodium [extracellular space] + l-tyrosine [extracellular space] → l-tyrosine [cytosol] + l-leucine [extracellular space] + sodium [cytosol]
   Genes: Slc7a6 and Slc3a2

514. Y+LAT2 Utilized transport
   l-tyrosine [cytosol] + l-leucine [extracellular space] + sodium [extracellular space] → l-leucine [cytosol] + sodium [cytosol] + l-tyrosine [extracellular space]
   Genes: Slc7a6 and Slc3a2

515. Y+LAT2 Utilized transport
   l-leucine [cytosol] + sodium [extracellular space] + l-proline [extracellular space] → l-proline [cytosol] + l-leucine [extracellular space] + sodium [cytosol]
   Genes: Slc7a6 and Slc3a2

516. Y+LAT2 Utilized transport
   l-proline [cytosol] + l-leucine [extracellular space] + sodium [extracellular space] → l-leucine [cytosol] + sodium [cytosol] + l-proline [extracellular space]
   Genes: Slc7a6 and Slc3a2

517. Y+LAT2 Utilized transport
   l-leucine [cytosol] + sodium [extracellular space] + l-valine [extracellular space] → l-valine [cytosol] + l-leucine [extracellular space] + sodium [cytosol]
   Genes: Slc7a6 and Slc3a2

518. Y+LAT2 Utilized transport
   l-valine [cytosol] + l-leucine [extracellular space] + sodium [extracellular space] → l-leucine [cytosol] + sodium [cytosol] + l-valine [extracellular space]
   Genes: Slc7a6 and Slc3a2

519. Y+LAT2 Utilized transport
   l-leucine [cytosol] + sodium [extracellular space] + l-threonine [extracellular space] → l-threonine [cytosol] + l-leucine [extracellular space] + sodium [cytosol]
   Genes: Slc7a6 and Slc3a2

520. Y+LAT2 Utilized transport
   l-threonine [cytosol] + l-leucine [extracellular space] + sodium [extracellular space] → l-leucine [cytosol] + sodium [cytosol] + l-threonine [extracellular space]
   Genes: Slc7a6 and Slc3a2

521. Y+LAT2 Utilized transport
   l-leucine [cytosol] + sodium [extracellular space] + l-isoleucine [extracellular space] → l-isoleucine [cytosol] + l-leucine [extracellular space] + sodium [cytosol]
   Genes: Slc7a6 and Slc3a2

522. Y+LAT2 Utilized transport
   l-isoleucine [cytosol] + sodium [extracellular space] + l-serine [extracellular space] → l-serine [cytosol] + sodium [cytosol] + l-isoleucine [extracellular space]
   Genes: Slc7a6 and Slc3a2

523. Y+LAT2 Utilized transport
   l-serine [cytosol] + sodium [extracellular space] + l-isoleucine [extracellular space] → l-isoleucine [cytosol] + sodium [cytosol] + l-serine [extracellular space]
   Genes: Slc7a6 and Slc3a2

524. Y+LAT2 Utilized transport
   l-isoleucine [cytosol] + sodium [extracellular space] + l-methionine [extracellular space] → l-methionine [cytosol] + sodium [cytosol] + l-isoleucine [extracellular space]
   Genes: Slc7a6 and Slc3a2

525. Y+LAT2 Utilized transport
   l-methionine [cytosol] + sodium [extracellular space] + l-isoleucine [extracellular space] → l-isoleucine [cytosol] + sodium [cytosol] + l-methionine [extracellular space]
   Genes: Slc7a6 and Slc3a2

526. Y+LAT2 Utilized transport
   l-isoleucine [cytosol] + sodium [extracellular space] + l-tryptophan [extracellular space] → l-tryptophan [cytosol] + sodium [cytosol] + l-isoleucine [extracellular space]
   Genes: Slc7a6 and Slc3a2

527. Y+LAT2 Utilized transport
   l-tryptophan [cytosol] + sodium [extracellular space] + l-isoleucine [extracellular space] → l-isoleucine [cytosol] + sodium [cytosol] + l-tryptophan [extracellular space]
   Genes: Slc7a6 and Slc3a2

528. Y+LAT2 Utilized transport
   l-isoleucine [cytosol] + sodium [extracellular space] + l-phenylalanine [extracellular space] → l-phenylalanine [cytosol] + sodium [cytosol] + l-isoleucine [extracellular space]
   Genes: Slc7a6 and Slc3a2

529. Y+LAT2 Utilized transport
   l-phenylalanine [cytosol] + sodium [extracellular space] + l-isoleucine [extracellular space] → l-isoleucine [cytosol] + sodium [cytosol] + l-phenylalanine [extracellular space]
   Genes: Slc7a6 and Slc3a2

530. Y+LAT2 Utilized transport
   l-isoleucine [cytosol] + sodium [extracellular space] + l-tyrosine [extracellular space] → l-tyrosine [cytosol] + sodium [cytosol] + l-isoleucine [extracellular space]
   Genes: Slc7a6 and Slc3a2

531. Y+LAT2 Utilized transport
   l-tyrosine [cytosol] + sodium [extracellular space] + l-isoleucine [extracellular space] → l-isoleucine [cytosol] + sodium [cytosol] + l-tyrosine [extracellular space]
   Genes: Slc7a6 and Slc3a2

532. Y+LAT2 Utilized transport
   l-isoleucine [cytosol] + l-leucine [extracellular space] + sodium [extracellular space] → l-leucine [cytosol] + sodium [cytosol] + l-isoleucine [extracellular space]
   Genes: Slc7a6 and Slc3a2

533. Y+LAT2 Utilized transport
   l-proline [cytosol] + sodium [extracellular space] + l-isoleucine [extracellular space] → l-isoleucine [cytosol] + sodium [cytosol] + l-proline [extracellular space]
   Genes: Slc7a6 and Slc3a2

534. Y+LAT2 Utilized transport
   l-isoleucine [cytosol] + sodium [extracellular space] + l-proline [extracellular space] → l-proline [cytosol] + sodium [cytosol] + l-isoleucine [extracellular space]
   Genes: Slc7a6 and Slc3a2

535. Y+LAT2 Utilized transport
   l-valine [cytosol] + sodium [extracellular space] + l-isoleucine [extracellular space] → l-isoleucine [cytosol] + sodium [cytosol] + l-valine [extracellular space]
   Genes: Slc7a6 and Slc3a2

536. Y+LAT2 Utilized transport
   l-isoleucine [cytosol] + sodium [extracellular space] + l-valine [extracellular space] → l-valine [cytosol] + sodium [cytosol] + l-isoleucine [extracellular space]
   Genes: Slc7a6 and Slc3a2

537. Y+LAT2 Utilized transport
   l-threonine [cytosol] + sodium [extracellular space] + l-isoleucine [extracellular space] → l-isoleucine [cytosol] + sodium [cytosol] + l-threonine [extracellular space]
   Genes: Slc7a6 and Slc3a2

538. Y+LAT2 Utilized transport
   l-isoleucine [cytosol] + sodium [extracellular space] + l-threonine [extracellular space] → l-threonine [cytosol] + sodium [cytosol] + l-isoleucine [extracellular space]
   Genes: Slc7a6 and Slc3a2

539. Y+LAT2 Utilized transport
   l-lysinium(1+) [cytosol] + sodium [extracellular space] + l-isoleucine [extracellular space] → l-isoleucine [cytosol] + sodium [cytosol] + l-lysinium(1+) [extracellular space]
   Genes: Slc7a6 and Slc3a2

540. Amino Acid-Polyamine-Organocation (APC) TCDB:2.A.3.8.15
   l-isoleucine [cytosol] + l-lysinium(1+) [extracellular space] → l-lysinium(1+) [cytosol] + l-isoleucine [extracellular space]
   Genes: (Slc7a6 or Slc7a9) and Slc3a2

541. Y+LAT2 Utilized transport
   ornithine [cytosol] + sodium [extracellular space] + l-isoleucine [extracellular space] → ornithine [extracellular space] + l-isoleucine [cytosol] + sodium [cytosol]
   Genes: Slc7a6 and Slc3a2

542. Amino Acid-Polyamine-Organocation (APC) TCDB:2.A.3.8.15
   l-isoleucine [cytosol] + l-argininium(1+) [extracellular space] → l-argininium(1+) [cytosol] + l-isoleucine [extracellular space]
   Genes: (Slc7a6 or Slc7a9) and Slc3a2

543. Y+LAT2 Utilized transport
   l-histidine [cytosol] + sodium [extracellular space] + l-isoleucine [extracellular space] → l-isoleucine [cytosol] + sodium [cytosol] + l-histidine [extracellular space]
   Genes: Slc7a6 and Slc3a2

544. Amino Acid-Polyamine-Organocation (APC) TCDB:2.A.3.8.15
   ornithine [extracellular space] + l-isoleucine [cytosol] → ornithine [cytosol] + l-isoleucine [extracellular space]
   Genes: (Slc7a6 or Slc7a9) and Slc3a2

545. Y+LAT2 Utilized transport
   l-citrulline [cytosol] + sodium [extracellular space] + l-isoleucine [extracellular space] → l-isoleucine [cytosol] + sodium [cytosol] + l-citrulline [extracellular space]
   Genes: Slc7a6 and Slc3a2

546. Y+LAT2 Utilized transport
   ornithine [cytosol] + glycine [extracellular space] + sodium [extracellular space] → ornithine [extracellular space] + glycine [cytosol] + sodium [cytosol]
   Genes: Slc7a6 and Slc3a2

547. Y+LAT1 Utilized transport
   ornithine [cytosol] + l-leucine [extracellular space] + sodium [extracellular space] ⇌ ornithine [extracellular space] + l-leucine [cytosol] + sodium [cytosol]
   Genes: Slc7a7 and Slc3a2

548. Amino Acid-Polyamine-Organocation (APC) TCDB:2.A.3.8.15
   l-leucine [cytosol] + l-lysinium(1+) [extracellular space] → l-lysinium(1+) [cytosol] + l-leucine [extracellular space]
   Genes: (Slc7a6 or Slc7a9) and Slc3a2

549. Y+LAT2 Utilized transport
   l-lysinium(1+) [cytosol] + sodium [extracellular space] + l-methionine [extracellular space] → l-methionine [cytosol] + sodium [cytosol] + l-lysinium(1+) [extracellular space]
   Genes: Slc7a6 and Slc3a2

550. Amino Acid-Polyamine-Organocation (APC) TCDB:2.A.3.8.15
   l-serine [cytosol] + l-lysinium(1+) [extracellular space] → l-lysinium(1+) [cytosol] + l-serine [extracellular space]
   Genes: (Slc7a6 or Slc7a9) and Slc3a2

551. Y+LAT2 Utilized transport
   l-lysinium(1+) [cytosol] + sodium [extracellular space] + l-tryptophan [extracellular space] → l-tryptophan [cytosol] + sodium [cytosol] + l-lysinium(1+) [extracellular space]
   Genes: Slc7a6 and Slc3a2

552. Amino Acid-Polyamine-Organocation (APC) TCDB:2.A.3.8.15
   l-methionine [cytosol] + l-lysinium(1+) [extracellular space] → l-lysinium(1+) [cytosol] + l-methionine [extracellular space]
   Genes: (Slc7a6 or Slc7a9) and Slc3a2

553. Y+LAT2 Utilized transport
   l-lysinium(1+) [cytosol] + sodium [extracellular space] + l-phenylalanine [extracellular space] → l-phenylalanine [cytosol] + sodium [cytosol] + l-lysinium(1+) [extracellular space]
   Genes: Slc7a6 and Slc3a2

554. Amino Acid-Polyamine-Organocation (APC) TCDB:2.A.3.8.15
   l-tryptophan [cytosol] + l-lysinium(1+) [extracellular space] → l-lysinium(1+) [cytosol] + l-tryptophan [extracellular space]
   Genes: (Slc7a6 or Slc7a9) and Slc3a2

555. Y+LAT2 Utilized transport
   l-lysinium(1+) [cytosol] + sodium [extracellular space] + l-tyrosine [extracellular space] → l-tyrosine [cytosol] + sodium [cytosol] + l-lysinium(1+) [extracellular space]
   Genes: Slc7a6 and Slc3a2

556. Amino Acid-Polyamine-Organocation (APC) TCDB:2.A.3.8.15
   l-phenylalanine [cytosol] + l-lysinium(1+) [extracellular space] → l-lysinium(1+) [cytosol] + l-phenylalanine [extracellular space]
   Genes: (Slc7a6 or Slc7a9) and Slc3a2

557. Y+LAT2 Utilized transport
   l-lysinium(1+) [cytosol] + sodium [extracellular space] + l-proline [extracellular space] → l-proline [cytosol] + sodium [cytosol] + l-lysinium(1+) [extracellular space]
   Genes: Slc7a6 and Slc3a2

558. Amino Acid-Polyamine-Organocation (APC) TCDB:2.A.3.8.15
   l-tyrosine [cytosol] + l-lysinium(1+) [extracellular space] → l-lysinium(1+) [cytosol] + l-tyrosine [extracellular space]
   Genes: (Slc7a6 or Slc7a9) and Slc3a2

559. Y+LAT2 Utilized transport
   l-lysinium(1+) [cytosol] + sodium [extracellular space] + l-valine [extracellular space] → l-valine [cytosol] + sodium [cytosol] + l-lysinium(1+) [extracellular space]
   Genes: Slc7a6 and Slc3a2

560. Amino Acid-Polyamine-Organocation (APC) TCDB:2.A.3.8.15
   l-proline [cytosol] + l-lysinium(1+) [extracellular space] → l-lysinium(1+) [cytosol] + l-proline [extracellular space]
   Genes: (Slc7a6 or Slc7a9) and Slc3a2

561. Y+LAT2 Utilized transport
   l-lysinium(1+) [cytosol] + sodium [extracellular space] + l-threonine [extracellular space] → l-threonine [cytosol] + sodium [cytosol] + l-lysinium(1+) [extracellular space]
   Genes: Slc7a6 and Slc3a2

562. Amino Acid-Polyamine-Organocation (APC) TCDB:2.A.3.8.15
   l-valine [cytosol] + l-lysinium(1+) [extracellular space] → l-lysinium(1+) [cytosol] + l-valine [extracellular space]
   Genes: (Slc7a6 or Slc7a9) and Slc3a2

563. L-valine transport in via sodium symport
   sodium [extracellular space] + l-valine [extracellular space] ⇌ l-valine [cytosol] + sodium [cytosol]
   Genes: Slc6a15 or Slc6a17 or Slc6a18 or Slc6a19

564. Amino Acid-Polyamine-Organocation (APC) TCDB:2.A.3.8.1
   l-valine [cytosol] + l-serine [extracellular space] ⇌ l-serine [cytosol] + l-valine [extracellular space]
   Genes: Slc7a5

565. L-serine/L-threonine Na-dependent exchange (Thr-L in)
   l-serine [cytosol] + sodium [extracellular space] + l-threonine [extracellular space] → l-threonine [cytosol] + sodium [cytosol] + l-serine [extracellular space]
   Genes: Slc1a5

566. L-serine via sodium symport
   sodium [extracellular space] + l-serine [extracellular space] → l-serine [cytosol] + sodium [cytosol]
   Genes: Slc38a1 or Slc38a2 or Slc38a4

567. Amino Acid-Polyamine-Organocation (APC) TCDB:2.A.3.8.1
   l-methionine [cytosol] + l-serine [extracellular space] ⇌ l-serine [cytosol] + l-methionine [extracellular space]
   Genes: Slc7a5

568. L-methionine transport in via sodium symport
   sodium [extracellular space] + l-methionine [extracellular space] → l-methionine [cytosol] + sodium [cytosol]
   Genes: Slc38a1 or Slc38a2 or Slc38a4

569. L-methionine transport in via sodium symport, reversible
   sodium [extracellular space] + l-methionine [extracellular space] ⇌ l-methionine [cytosol] + sodium [cytosol]
   Genes: Slc6a15 or (Slc6a19 and Cltrn) or (Slc6a19 and Ace2)

570. Amino Acid-Polyamine-Organocation (APC) TCDB:2.A.3.8.1
   l-tryptophan [cytosol] + l-methionine [extracellular space] ⇌ l-methionine [cytosol] + l-tryptophan [extracellular space]
   Genes: Slc7a5

571. Amino Acid-Polyamine-Organocation (APC) TCDB:2.A.3.8.1
   l-tyrosine [cytosol] + l-methionine [extracellular space] ⇌ l-methionine [cytosol] + l-tyrosine [extracellular space]
   Genes: Slc7a5

572. Amino Acid-Polyamine-Organocation (APC) TCDB:2.A.3.8.1
   l-proline [cytosol] + l-methionine [extracellular space] ⇌ l-methionine [cytosol] + l-proline [extracellular space]
   Genes: Slc7a5

573. Amino Acid-Polyamine-Organocation (APC) TCDB:2.A.3.8.1
   l-valine [cytosol] + l-methionine [extracellular space] ⇌ l-methionine [cytosol] + l-valine [extracellular space]
   Genes: Slc7a5

574. Amino Acid-Polyamine-Organocation (APC) TCDB:2.A.3.8.1
   l-threonine [cytosol] + l-methionine [extracellular space] ⇌ l-methionine [cytosol] + l-threonine [extracellular space]
   Genes: Slc7a5

575. Y+LAT2 Utilized transport
   l-methionine [cytosol] + sodium [extracellular space] + l-serine [extracellular space] → l-serine [cytosol] + sodium [cytosol] + l-methionine [extracellular space]
   Genes: Slc7a6 and Slc3a2

576. Y+LAT2 Utilized transport
   l-serine [cytosol] + sodium [extracellular space] + l-methionine [extracellular space] → l-methionine [cytosol] + sodium [cytosol] + l-serine [extracellular space]
   Genes: Slc7a6 and Slc3a2

577. Y+LAT2 Utilized transport
   l-methionine [cytosol] + sodium [extracellular space] + l-tryptophan [extracellular space] → l-tryptophan [cytosol] + sodium [cytosol] + l-methionine [extracellular space]
   Genes: Slc7a6 and Slc3a2

578. Y+LAT2 Utilized transport
   l-tryptophan [cytosol] + sodium [extracellular space] + l-methionine [extracellular space] → l-methionine [cytosol] + sodium [cytosol] + l-tryptophan [extracellular space]
   Genes: Slc7a6 and Slc3a2

579. Y+LAT2 Utilized transport
   l-methionine [cytosol] + sodium [extracellular space] + l-phenylalanine [extracellular space] → l-phenylalanine [cytosol] + sodium [cytosol] + l-methionine [extracellular space]
   Genes: Slc7a6 and Slc3a2

580. Y+LAT2 Utilized transport
   l-phenylalanine [cytosol] + sodium [extracellular space] + l-methionine [extracellular space] → l-methionine [cytosol] + sodium [cytosol] + l-phenylalanine [extracellular space]
   Genes: Slc7a6 and Slc3a2

581. Y+LAT2 Utilized transport
   l-methionine [cytosol] + sodium [extracellular space] + l-tyrosine [extracellular space] → l-tyrosine [cytosol] + sodium [cytosol] + l-methionine [extracellular space]
   Genes: Slc7a6 and Slc3a2

582. Y+LAT2 Utilized transport
   l-tyrosine [cytosol] + sodium [extracellular space] + l-methionine [extracellular space] → l-methionine [cytosol] + sodium [cytosol] + l-tyrosine [extracellular space]
   Genes: Slc7a6 and Slc3a2

583. Y+LAT2 Utilized transport
   l-methionine [cytosol] + sodium [extracellular space] + l-proline [extracellular space] → l-proline [cytosol] + sodium [cytosol] + l-methionine [extracellular space]
   Genes: Slc7a6 and Slc3a2

584. Y+LAT2 Utilized transport
   l-proline [cytosol] + sodium [extracellular space] + l-methionine [extracellular space] → l-methionine [cytosol] + sodium [cytosol] + l-proline [extracellular space]
   Genes: Slc7a6 and Slc3a2

585. Y+LAT2 Utilized transport
   l-methionine [cytosol] + sodium [extracellular space] + l-valine [extracellular space] → l-valine [cytosol] + sodium [cytosol] + l-methionine [extracellular space]
   Genes: Slc7a6 and Slc3a2

586. Y+LAT2 Utilized transport
   l-valine [cytosol] + sodium [extracellular space] + l-methionine [extracellular space] → l-methionine [cytosol] + sodium [cytosol] + l-valine [extracellular space]
   Genes: Slc7a6 and Slc3a2

Subsystem: TRANSPORT, EXTRACELLULAR